De Novo Triacylglycerol Biosynthesis TG(15:0/20:4(8Z,11Z,14Z,17Z)/20:3(8Z,11Z,14Z)) (SMP0140060)

Organism: Mus musculus
Category: Metabolite Pathway / Metabolic

Reactions among these elements
1. Dihydroxyacetone phosphate + NADH => Glycerol 3-phosphate + NAD; enzyme: Glycerol-3-phosphate dehydrogenase [NAD(+)], cytoplasmic (Gpd1)
2. Pentadecanoyl-CoA + Glycerol 3-phosphate => Coenzyme A + LysoPA(15:0/0:0); enzyme: Glycerol-3-phosphate acyltransferase (Gpam), glycerol-3-phosphate acyltransferase
3. LysoPA(15:0/0:0) + Eicosatetraenoyl-CoA => Coenzyme A + PA(15:0/20:4(8Z,11Z,14Z,17Z)); enzyme: 1-Acyl-sn-glycerol-3-phosphate acyltransferase (Agpat2)
4. PA(15:0/20:4(8Z,11Z,14Z,17Z)) + Water => DG(15:0/20:4(8Z,11Z,14Z,17Z)/0:0) + Phosphate; enzyme: Phosphatidate phosphatase (Lpin1)
5. DG(15:0/20:4(8Z,11Z,14Z,17Z)/0:0) + Dihomo-γ-Linolenoyl-CoA => TG(15:0/20:4(8Z,11Z,14Z,17Z)/20:3(8Z,11Z,14Z)) + Coenzyme A; enzyme: Diacylglycerol O-acyltransferase

Proteins
Glycerol-3-phosphate dehydrogenase [NAD(+)], cytoplasmic (Gpd1, P13707); Glycerol-3-phosphate dehydrogenase [NAD(+)], cytoplasmic (Gpd1, Q5DTS5); Glycerol-3-phosphate acyltransferase; 1-acyl-sn-glycerol-3-phosphate acyltransferase

Genes in the diagram
Gpam, Agpat1, Lpin1, Dgat1

Metabolites
Coenzyme A; DG(15:0/20:4(8Z,11Z,14Z,17Z)/0:0); Dihomo-γ-Linolenoyl-CoA; Dihydroxyacetone phosphate; Eicosatetraenoyl-CoA; Glycerol 3-phosphate; Hydrogen Ion; LysoPA(15:0/0:0); NAD; NADH; PA(15:0/20:4(8Z,11Z,14Z,17Z)); Pentadecanoyl-CoA; Phosphate; TG(15:0/20:4(8Z,11Z,14Z,17Z)/20:3(8Z,11Z,14Z)); Water

Description
A triglyceride (TG, triacylglycerol, TAG, or triacylglyceride) is an ester derived from glycerol and three fatty acids. Triglycerides are the main constituents of body fat in humans and other animals, as well as vegetable fat. They are also present in the blood to enable the bidirectional transference of adipose fat and blood glucose from the liver, and are a major component of human skin oils. (Wikipedia) De novo biosynthesis of triglycerides is also known as the phosphatidic acid pathway, and it is mainly associated with the liver and adipose tissue. All membrane-localized enzymes are coloured dark green in the image. First, dihydroxyacetone phosphate (or glycerone phosphate) from glycolysis is used by the cytosolic enzyme glycerol-3-phosphate dehydrogenase [NAD(+)] to synthesize sn-glycerol 3-phosphate. Second, the mitochondrial outer membrane enzyme glycerol-3-phosphate acyltransferase esterifies an acyl-group to the sn-1 position of sn-glycerol 3-phosphate to form 1-acyl-sn-glycerol 3-phosphate (lysophosphatidic acid or LPA). The next three steps are localized to the endoplasmic reticulum membrane. The enzyme 1-acyl-sn-glycerol-3-phosphate acyltransferase converts LPA into phosphatidic acid (1,2-diacyl-sn-glycerol 3-phosphate) by esterifying an acyl-group to the sn-2 position of the glycerol backbone. Next, magnesium-dependent phosphatidate phosphatase catalyzes the conversion of phosphatidic acid into diacylglycerol. Last, the enzyme diacylglycerol O-acyltransferase synthesizes triacylglycerol from diacylglycerol and a fatty acyl-CoA.

References
PMID 3027100, PMID 3755721, PMID 3015943, PMID 1721057, PMID 16682971, PMID 16141072, PMID 9299423, PMID 14656967, PMID 15367102, PMID 11792863, PMID 11138012, PMID 9789033